AGORA 1.03 Eubacterium cylindroides T2-87: genome-scale metabolic model of Eubacterium cylindroides T2-87
AGORA reconstructs the metabolism of human gut microbes semi-automatically (Magnusdottir et al. 2017, PMID 27893703).

The model has 994 reactions, 892 metabolites and 462 genes. Metabolites by compartment: cytosol 768, extracellular space 124.

Subsystems (reactions, genes):
- Glycerophospholipid metabolism: 157, 13
- Exchange/demand reaction: 135, 107
- Transport, extracellular: 127, 63
- Fatty acid synthesis: 105, 6
- Nucleotide interconversion: 59, 22
- Cell wall biosynthesis: 50, 23
- Pyrimidine synthesis: 25, 16
- Glycolysis/gluconeogenesis: 24, 24
- Valine, leucine, and isoleucine metabolism: 21, 14
- Peptide metabolism: 18, 1
- NAD metabolism: 15, 6
- Terpenoid backbone biosynthesis: 15, 5
- Citric acid cycle: 14, 6
- Ubiquinone and other terpenoid-quinone biosynthesis: 12, 1
- Glycine, serine, alanine, and threonine metabolism: 12, 12
- Purine synthesis: 11, 8
- Folate metabolism: 11, 5
- Pentose phosphate pathway: 11, 13
- Aminosugar metabolism: 10, 11
- Starch and sucrose metabolism: 10, 6
- CoA synthesis: 9, 5
- Purine catabolism: 8, 5
- Fatty acid oxidation: 8, 5
- Pyruvate metabolism: 8, 18
- Alanine and aspartate metabolism: 8, 10
- Vitamin B2 metabolism: 8, 5
- Methionine and cysteine metabolism: 8, 7
- Pyrimidine catabolism: 8, 3
- Butanoate metabolism: 6, 2
- Arginine and proline metabolism: 6, 7
- Vitamin B12 metabolism: 5, 0
- Glutamate metabolism: 5, 8
- Lysine metabolism: 4, 1
- Vitamin B6 metabolism: 4, 4
- Nucleotide salvage pathway: 4, 3
- Phenylalanine metabolism: 4, 4
- Fructose and mannose metabolism: 4, 6
- Lipopolysaccharide biosynthesis: 4, 3
- Cholesterol metabolism: 3, 2
- Propanoate metabolism: 3, 9
- Tyrosine metabolism: 3, 2
- Thiamine metabolism: 3, 3
- Methane metabolism: 2, 3
- Glutathione metabolism: 2, 1
- Histidine metabolism: 2, 6
- Reactions with no subsystem: 2, 7
- Biotin metabolism: 2, 3
- Sulfur metabolism: 2, 2
- Nucleotide sugar metabolism: 2, 2
- Galactose metabolism: 2, 1
- Glyoxylate and dicarboxylate metabolism: 2, 2
- Tryptophan metabolism: 1, 2
- beta-Alanine metabolism: 1, 1
- Benzoate degradation: 1, 4
- Urea cycle: 1, 0
- tRNA Charging: 1, 1
- Miscellaneous: 1, 0
- Oxidative phosphorylation: 1, 2
- Pentose and glucuronate interconversions: 1, 1
- Naphthalene degradation: 1, 1
- ROS detoxification: 1, 1
- Unassigned: 1, 1

Biomass reaction biomass032: 0.0079397 10-Formyltetrahydrofolate + 0.0079397 2-Demethylmenaquinone 8 + 0.0079397 5-Methyltetrahydrofolate + 0.0079397 acyl carrier protein + 0.0018061 Peptidoglycan polymer (n subunits) + 0.0079397 Adenosylcobalamin + 0.0018061 Anteisoheptadecanoyllipoteichoic acid (n=24), linked, unsubstituted + 0.0018061 Anteisoheptadecanoyllipoteichoic acid (n=24), linked, N-acetyl-D-glucosamine + 0.0018061 Anteisoheptadecanoyllipoteichoic acid (n=24), linked, D-alanine substituted + 0.0018061 Anteisoheptadecanoyllipoteichoic acid (n=24), linked, glucose substituted + 0.26756 L-alanine + 0.0079397 S-Adenosyl-L-methionine + 0.1934 L-argininium(1+) + 0.14833 L-asparagine + 0.14833 L-aspartate(1-) + 41.2914 ATP + 0.0079397 calcium(2+) + 0.0079397 Chloride + 0.0085871 cardiolipin (tetraoctadecanoyl, n-C18:0) + 0.0085871 cardiolipin (14-methyl-hexadecanoyl, anteiso-C17) + 0.0085871 cardiolipin (15-methyl-hexadecanoyl, iso-C17) + 0.0079397 Coenzyme A + 0.0079397 Co2+ + 0.026124 CTP + 0.0079397 Cu2+ + 0.056954 L-cysteine + 0.01843 dATP + 0.0084481 dCTP + 0.0084481 dGTP + DNA replication + 0.01843 dTTP + 0.0079397 Flavin adenine dinucleotide oxidized + 0.0079397 Fe2+ + 0.0079397 Fe3+ + 0.26101 L-glutamine + 0.26101 L-glutamate(1-) + 0.40933 Glycine + 0.0018061 glycerol teichoic acid (n=45), linked, unsubstituted + 0.0018061 glycerol teichoic acid (n=45), linked, D-ala substituted + 0.0018061 glycerol teichoic acid (n=45), linked, glucose substituted + 0.0079397 Reduced glutathione + 0.042403 GTP + 37.16 Water + 0.081948 L-histidine + 0.0018061 Isoheptadecanoyllipoteichoic acid (n=24), linked, unsubstituted + 0.0018061 Isoheptadecanoyllipoteichoic acid (n=24), linked, N-acetyl-D-glucosamine + 0.0018061 Isoheptadecanoyllipoteichoic acid (n=24), linked, D-alanine substituted + 0.0018061 Isoheptadecanoyllipoteichoic acid (n=24), linked, glucose substituted + 0.27043 L-isoleucine + 0.0079397 potassium + 0.34746 L-leucine + 0.3237 L-lysinium(1+) + 0.1135 L-methionine + 0.0079397 magnesium + 0.0079397 Mn2+ + 0.0079397 Menaquinone 8 + 0.0079397 Nicotinamide adenine dinucleotide + 0.0079397 Nicotinamide adenine dinucleotide phosphate + 0.0085871 phosphatidylethanolamine (dioctadecanoyl, n-C18:0) + 0.0085871 Phosphatidylethanolamine (14-methyl-hexadecanoyl, anteiso-C17) + 0.0085871 Phosphatidylethanolamine (15-methyl-hexadecanoyl, iso-C17) + 0.0085871 Phosphatidylglycerol (dioctadecanoyl, n-C18:0) + 0.0085871 Phosphatidylglycerol (14-methyl-hexadecanoyl, anteiso-C17) + 0.0085871 Phosphatidylglycerol (15-methyl-hexadecanoyl, iso-C17) + 0.17619 L-phenylalanine + 0.0079397 Protoheme + 0.16103 L-proline + Protein biosynthesis + 0.0079397 Putrescine + 0.0079397 Pyridoxal 5-phosphate + 0.0079397 Ubiquinone-8 + 0.0079397 Riboflavin + RNA transcription + 0.21675 L-serine + 0.0079397 Siroheme + 0.0079397 sulfate + 0.0079397 Spermidine + 0.0018061 Stearoyllipoteichoic acid (n=24), linked, unsubstituted + 0.0018061 Stearoyllipoteichoic acid (n=24), linked, N-acetyl-D-glucosamine + 0.0018061 Stearoyllipoteichoic acid (n=24), linked, D-alanine substituted + 0.0018061 Stearoyllipoteichoic acid (n=24), linked, glucose substituted + 0.0018061 minor teichoic acid (acetylgalactosamine glucose phosphate, n=30) + 0.0079397 5,6,7,8-Tetrahydrofolate + 0.0079397 Thiamine diphosphate + 0.18684 L-threonine + 0.054496 L-tryptophan + 0.11104 L-tyrosine + 0.0018061 Undecaprenyl diphosphate + 0.028225 UTP + 0.30772 L-valine + 0.0079397 Zinc => 0.0072242 Peptidoglycan polymer (n-1 subunits) + 41.257 ADP + 0.0079397 apoprotein + Produced biomass + 0.0079397 Cobinamide + 0.0079397 5,6-Dimethylbenzimidazole + 41.257 proton + 41.2491 hydrogenphosphate + 0.1849 Diphosphate